Pathway: Nitrogen cycle - Acinetobacter piscicola
KEGG pathway apis01310
Organism: Acinetobacter piscicola (Prokaryotes > Bacteria > other Gammaproteobacteria > Acinetobacter)
Genes are placed on KEGG's reference pathway by orthology. The organism may not use every step.
Only part of this genome's gene assignments is listed here.
Class: Pathway map

[Reactions]
Nitrite => Ammonia. Ammonia + 3 NAD+ + 2 H2O <=> Nitrite + 3 NADH + 3 H+ (R00787, EC 1.7.1.4). Catalysed by nitrite reductase [NAD(P)H] large subunit: nirD (ACDW34_05830).
